Model Exported from COBRA Toolbox (emilpaulitz/PCM): MetaCyc:glucose and glucose-1-phosphate degradation
Organism: an organism or community that the file does not name
5 reactions and 1 gene.

reaction | equation | compartment | EC | gene rule | PMID
D-glucono-1,5-lactone lactonohydrolase | H2O, water + D-Glucono-1,5-lactone => D-Gluconic acid | chloroplast | - | - | -
Phosphoglucomutase | beta-D-glucose 6-phosphate => Glucose 1-phosphate | chloroplast | 5.4.2.2 | ATBla_1_5G50610 | -
Phosphoglucomutase (reversible) | Glucose 1-phosphate => beta-D-glucose 6-phosphate | chloroplast | 5.4.2.2 | ATBla_1_5G50610 | -
alpha-D-glucose 1,6-phosphomutase | 2 H+, proton + Glucose 1-phosphate => D-Glucose 6-phosphate | chloroplast | 5.4.2.2 | ATBla_1_5G50610 | -
alpha-D-glucose 1,6-phosphomutase (reversible) | D-Glucose 6-phosphate => 2 H+, proton + Glucose 1-phosphate | chloroplast | 5.4.2.2 | ATBla_1_5G50610 | -